Phenylalanine, tyrosine and tryptophan biosynthesis in Succinatimonas hippei YIT 12066
Subsystem of 762983.3 (emmamglass/ProbioticsAndWomensHealth), a genome-scale metabolic model of Succinatimonas hippei YIT 12066. It holds 19 reactions and 26 genes.
The model file names no subsystems; reactions are grouped by the subsystem or pathway that their identifiers have in BiGG, VMH, KEGG or MetaCyc, so a group may be only a fragment of its pathway.
The model names genes by KEGG entries, such as tau:Tola_1467. These are probably homologs, not this organism's own genes.

1. L-arogenate:2-oxoglutarate aminotransferase (rxn37694_c), EC 2.6.1.57, 2.6.1.78
   Pretyrosine + Oxaloacetate <-> L-Aspartate + Prephenate  (cytosol)
   Genes: tau:Tola_1467

2. Prephenate Dehydratase (rxn33346_c), EC 4.2.1.51, 4.2.1.91
   H+ + Prephenate -> H2O + CO2 + Phenylpyruvate  (cytosol)
   Genes: peg:E5R92_00700 or tht:E2K93_13020 or bof:FQV39_19300 or bgz:XH91_17795 or anx:ACH33_05130 or svc:STVA_04140 or pru:PRU_0284

3. Prephenate Dehydrogenase (rxn33078_c), EC 1.3.1.12
   NAD + Prephenate -> NADH + CO2 + p-hydroxyphenylpyruvate  (cytosol)
   Genes: sutk:FG381_05855

4. Shikimate 5-Dehydrogenase (rxn27110_c), EC 1.1.1.25, 1.1.1.282
   Shikimate + NADP <-> 3-Dehydroshikimate + NADPH + H+  (cytosol)
   Genes: ptp:RCA23_c30470 or ceg:D0C16_18140 or puv:PUV_21100

5. 3-DEHYDROQUINATE-DEHYDRATASE-RXN (rxn30580_c), EC 4.2.1.10
   5-Dehydroquinate <-> H2O + 3-Dehydroshikimate  (cytosol)
   Genes: koa:H3L93_11420 or puv:PUV_21100

6. L-Arogenate hydro-lyase (decarboxylating) (rxn19253_c), EC 4.2.1.51, 4.2.1.91
   H+ + Pretyrosine -> H2O + CO2 + L-Phenylalanine  (cytosol)
   Genes: peg:E5R92_00700 or tht:E2K93_13020 or bof:FQV39_19300 or bgz:XH91_17795 or anx:ACH33_05130 or svc:STVA_04140 or pru:PRU_0284

7. ATP:shikimate 3-phosphotransferase (rxn38710_c), EC 2.7.1.71
   ATP + Shikimate <-> 3-phosphoshikimate + ADP + H+  (cytosol)
   Genes: thu:AC731_017570

8. 3-Phosphoshikimate 1-Carboxyvinyltransferase (rxn33166_c), EC 2.5.1.19
   Phosphoenolpyruvate + 3-phosphoshikimate -> Phosphate + 5-O--1-Carboxyvinyl-3-phosphoshikimate  (cytosol)
   Genes: vbr:A6E01_05235

9. Chorismate Synthase (rxn32460_c), EC 4.2.3.5
   5-O--1-Carboxyvinyl-3-phosphoshikimate -> Chorismate + Phosphate  (cytosol)
   Genes: clap:NCTC11466_01257 or avr:B565_2019

10. Chorismate Mutase (rxn33299_c), EC 5.4.99.5
   Chorismate -> Prephenate  (cytosol)
   Genes: tht:E2K93_13020 or sutk:FG381_05855

11. ANS (rxn38043_c), EC 4.1.3.27
   L-Glutamine + Chorismate -> Anthranilate + Pyruvate + L-Glutamate + H+  (cytosol)
   Genes: plz:S4054249_14225 or tht:E2K93_13530

12. ANPRT (rxn38274_c), EC 2.4.2.18
   Anthranilate + PRPP -> PPi + H+ + N-5-phosphoribosyl-anthranilate  (cytosol)
   Genes: daa:AKL17_1428 or sutk:FG381_10365

13. Pra Isomerase (rxn28082_c), EC 5.3.1.24
   N-5-phosphoribosyl-anthranilate <-> 1-(2-carboxyphenylamino)-1-deoxyribulose 5-phosphate  (cytosol)
   Genes: fmi:F0R74_08410

14. 1-(2-Carboxyphenylamino)-1-deoxy-D-ribulose-5-phosphate (rxn33706_c), EC 4.1.1.48
   1-(2-carboxyphenylamino)-1-deoxyribulose 5-phosphate + H+ -> Indoleglycerol phosphate + H2O + CO2  (cytosol)
   Genes: fmi:F0R74_08410

15. (1S,2R)-1-C-(Indol-3-Yl)Glycerol 3-Phosphate D-Glyceraldehyde-3-Phosphate-Lyase (rxn33281_c), EC 4.1.2.8, 4.2.1.20
   Indoleglycerol phosphate <-> indol + Glyceraldehyde3-phosphate  (cytosol)
   Genes: dda:Dd703_1936 or vtu:IX91_09055

16. L-Serine hydro-lyase (adding indoleglycerol-phosphate) (rxn30979_c), EC 4.2.1.122, 4.2.1.20
   L-Serine + indol -> L-Tryptophan + H2O  (cytosol)
   Genes: dda:Dd703_1936 or vtu:IX91_09055

17. Chorismate Pyruvate-Lyase (Amino-Accepting; Anthranilate-Forming) (rxn32242_c), EC 4.1.3.27
   NH3 + Chorismate -> H2O + Pyruvate + H+ + Anthranilate  (cytosol)
   Genes: plz:S4054249_14225 or tht:E2K93_13530

18. Dahpsyn-Rxn.N (rxn38069_c), EC 2.5.1.54, 4.1.2.15
   H2O + Phosphoenolpyruvate + D-Erythrose4-phosphate -> Phosphate + DAHP  (cytosol)
   Genes: yel:LC20_01702

19. 3-Dehydroquinate-Synthase-Rxn.D (rxn32559_c), EC 4.2.3.4
   DAHP -> 5-Dehydroquinate + Phosphate  (cytosol)
   Genes: vfi:VF_2291

Genes: tau:Tola_1467, fmi:F0R74_08410, dda:Dd703_1936, vtu:IX91_09055, ptp:RCA23_c30470, ceg:D0C16_18140, puv:PUV_21100, peg:E5R92_00700, tht:E2K93_13020, bof:FQV39_19300, bgz:XH91_17795, anx:ACH33_05130, svc:STVA_04140, pru:PRU_0284, thu:AC731_017570, clap:NCTC11466_01257, avr:B565_2019, vfi:VF_2291, sutk:FG381_05855, plz:S4054249_14225, tht:E2K93_13530, koa:H3L93_11420, vbr:A6E01_05235, daa:AKL17_1428, sutk:FG381_10365, yel:LC20_01702